Pentose phosphate pathway in Escherichia coli 2719100
Subsystem of AGORA2 Escherichia coli 2719100, a genome-scale metabolic model of Escherichia coli 2719100, version 2.01. It holds 29 reactions and 42 genes.

reaction | equation | compartment | EC | gene rule | PMID
5DGLCNR: 5-dehydro-D-gluconate reductase | 5-Dehydro-D-gluconate + H+ + NADPH <=> D-gluconate + NADP+ | cytosol | 1.1.1.69 | - | -
GNK: gluconokinase | ATP + D-gluconate => 6-Phospho-D-gluconate + ADP + H+ | cytosol | 2.7.1.12 | (WP_000108330.1 or EC2719100_RS21120) or (EC2719100_RS21120 or WP_000108330.1) | -
EDD: 6-phosphogluconate dehydratase | 6-Phospho-D-gluconate => 2-Dehydro-3-deoxy-D-gluconate 6-phosphate + H2O | cytosol | 4.2.1.12 | 1116119.3.2418_2.peg | -
EDA: 2-dehydro-3-deoxy-phosphogluconate aldolase | 2-Dehydro-3-deoxy-D-gluconate 6-phosphate => Glyceraldehyde 3-phosphate + Pyruvate | cytosol | 4.1.2.14 | - | -
DRPAr: 2-Deoxy-D-ribose-5-phosphate acetaldehyde-lyase | 2-deoxy-D-ribose 5-phosphate(2-) <=> Acetaldehyde + Glyceraldehyde 3-phosphate | cytosol | 4.1.2.4 | EC2719100_RS01415 | -
TALA: Transaldolase | Glyceraldehyde 3-phosphate + Sedoheptulose 7-phosphate <=> D-Erythrose 4-phosphate + D-Fructose 6-phosphate | cytosol | 2.2.1.2 | 1116119.3.3068_41.peg or 1116119.3.309_41.peg | -
FBA3: Sedoheptulose 1,7-bisphosphate D-glyceraldehyde-3-phosphate-lyase | Sedoheptulose 1,7-bisphosphate <=> Dihydroxyacetone phosphate + D-Erythrose 4-phosphate | cytosol | 4.1.2.13 | EC2719100_RS18635 or EC2719100_RS13550 or WP_000440781.1 | -
TKT2: Transketolase | D-Erythrose 4-phosphate + D-xylulose 5-phosphate(2-) <=> D-Fructose 6-phosphate + Glyceraldehyde 3-phosphate | cytosol | 2.2.1.1 | 1116119.3.3069_42.peg or 1116119.3.3727_42.peg | -
TDPGAT: D-xylulose-5-phosphate:thiamin diphosphate glycolaldehydetransferase | H+ + Thiamine diphosphate + D-xylulose 5-phosphate(2-) <=> alpha,beta-Dihydroxyethyl-ThDP + Glyceraldehyde 3-phosphate | cytosol | - | WP_000006823.1 | -
TKT1: Transketolase | alpha-D-Ribose 5-phosphate + D-xylulose 5-phosphate(2-) <=> Glyceraldehyde 3-phosphate + Sedoheptulose 7-phosphate | cytosol | 2.2.1.1 | 1116119.3.3069_42.peg or 1116119.3.3727_42.peg | -
PFK_3: ATPSedoheptulose 7-phosphate 1-phosphotransferase | ATP + Sedoheptulose 7-phosphate => ADP + H+ + Sedoheptulose 1,7-bisphosphate | cytosol | 2.7.1.11 | EC2719100_RS24030 | -
GND: Phosphogluconate Dehydrogenase | 6-Phospho-D-gluconate + NADP+ => CO2 + NADPH + D-ribulose 5-phosphate(2-) | cytosol | 1.1.1.351, 1.1.1.44 | 1116119.3.2628_18.peg | -
RPE: Ribulose 5-Phosphate 3-Epimerase | D-ribulose 5-phosphate(2-) <=> D-xylulose 5-phosphate(2-) | cytosol | 5.1.3.1 | (EC2719100_RS20845 or WP_000816280.1) or (EC2719100_RS13260 or WP_016247326.1) | -
RPI: Ribose-5-Phosphate Isomerase | alpha-D-Ribose 5-phosphate <=> D-ribulose 5-phosphate(2-) | cytosol | 5.3.1.6 | 1116119.3.5038_40.peg | -
DRBK: Deoxyribokinase | ATP + 2-deoxy-D-ribose => 2-deoxy-D-ribose 5-phosphate(2-) + ADP + H+ | cytosol | 2.7.1.15 | WP_001300603.1 or EC2719100_RS22990 or WP_000350265.1 or WP_000621653.1 or EC2719100_RS00810 | -
r0570: 2-Deoxy-D-Ribose 1-Phosphate 1, 5-Phosphomutase Ec:5.4.2.7 | 2-Deoxy-D-ribose 1-phosphate <=> 2-deoxy-D-ribose 5-phosphate(2-) | cytosol | 5.4.2.7 | (WP_000090615.1 or WP_000816471.1 or EC2719100_RS01425) or EC2719100_RS25905 | -
G6PDH2: glucose 6-phosphate dehydrogenase | D-Glucose 6-phosphate + NADP+ => 6-phospho-D-glucono-1,5-lactone + H+ + NADPH | cytosol | - | EC2719100_RS12195 or WP_000301727.1 | -
PGL: 6-Phosphogluconolactonase | 6-phospho-D-glucono-1,5-lactone + H2O => 6-Phospho-D-gluconate + H+ | cytosol | 3.1.1.31 | 1116119.3.1110_32.peg | -
GLCDepp: Glucose dehydrogenase (ubiquinone-8 as acceptor), periplasmatic | D-glucose [periplasm] + H2O [periplasm] + Ubiquinone-8 [cytosol] => D-gluconate [periplasm] + H+ [periplasm] + Ubiquinol-8 [cytosol] | several | - | - | -
GNOXmq: beta-D-Glucose:quinone 1-oxoreductase (menaquinone) | beta D-glucose + Menaquinone 8 <=> Gluconolactone + Menaquinol 8 | cytosol | - | 1116119.3.423_17.peg | -
GNOXuqi: beta-D-Glucose:quinone 1-oxoreductase (ubiquinone), irreversible | beta D-glucose + Ubiquinone-8 => Gluconolactone + Ubiquinol-8 | cytosol | - | 1116119.3.423_17.peg | -
HMR_9800: ATP:Sedoheptulose 1-Phosphotransferase | Sedoheptulose + ATP <=> Sedoheptulose 1-phosphate + ADP + H+ | cytosol | 2.7.1.3 | EC2719100_RS24600 | -
IDOND: L-idonate 5-dehydrogenase | 5-Dehydro-D-gluconate + H+ + NADH <=> L-Idonate + NAD+ | cytosol | 1.1.1.264 | - | -
PPM: Phosphopentomutase | alpha-D-Ribose 1-phosphate <=> alpha-D-Ribose 5-phosphate | cytosol | 5.4.2.-, 5.4.2.2, 5.4.2.7 | (WP_000090615.1 or WP_000816471.1 or EC2719100_RS01425) or (EC2719100_RS09505 or WP_000775785.1) or EC2719100_RS25905 | -
PRPPS: Phosphoribosylpyrophosphate Synthetase | ATP + alpha-D-Ribose 5-phosphate <=> AMP + H+ + 5-Phospho-alpha-D-ribose 1-diphosphate | cytosol | 2.7.6.1 | EC2719100_RS08580 or WP_001298109.1 | -
RBK: Ribokinase | ATP + D-ribose => ADP + H+ + alpha-D-Ribose 5-phosphate | cytosol | 2.7.1.15 | WP_000621653.1 or EC2719100_RS00810 or WP_001300603.1 or EC2719100_RS22990 or WP_000350265.1 | -
RBK_D: D-Ribulokinase | ATP + D-ribulose => ADP + H+ + D-ribulose 5-phosphate(2-) | cytosol | 2.7.1.47 | (WP_000951792.1 or EC2719100_RS01870) or (EC2719100_RS13585 or WP_001195592.1) | -
RBK_L1: L-ribulokinase (L-ribulose) | ATP + L-Ribulose => ADP + H+ + L-Ribulose 5-phosphate | cytosol | 2.7.1.16 | WP_000951792.1 or EC2719100_RS01870 | -
XYLK: Xylulokinase | ATP + D-xylulose => ADP + H+ + D-xylulose 5-phosphate(2-) | cytosol | 2.7.1.17 | EC2719100_RS21980 | -